Path2Models BMID000000141963: Streptomycin biosynthesis
Organism: Aciduliprofundum boonei (strain DSM 19572 / T469)
7 reactions and 14 genes.
The model assigns no subsystems; reactions are grouped by the KEGG pathway of their KEGG reaction, so a group may be only a fragment of its pathway. Arrows are two-way because the pipeline did not curate directions.

- H(+) + beta-D-glucose 6-phosphate(2-) + ADP ⇌ ATP + D-glucopyranose in the intracellular. ATP:D-glucose 6-phosphotransferase (EC 2.7.1.1, 2.7.1.2), encoded by ABOO_RS02650. KEGG R00299.
- H2O + 1D-myo-inositol 3-phosphate(2-) ⇌ myo-inositol + phosphate in the intracellular. 1D-myo-Inositol 3-phosphate phosphohydrolase (EC 3.1.3.25), encoded by ABOO_RS00420. KEGG R01187.
- H(+) + dTDP-4-dehydro-6-deoxy-L-mannose(2-) + NADPH ⇌ NADP(+) + dTDP-6-deoxy-beta-L-mannose in the intracellular. dTDP-6-deoxy-L-talose:NADP+ 4-oxidoreductase (EC 1.1.1.133, 1.1.1.134), encoded by rfbD or MetaCyc_GJNL_264_MONOMER. KEGG R02776, R02777.
- dTDP-4-dehydro-6-deoxy-L-mannose(2-) ⇌ dTDP-4-dehydro-6-deoxy-alpha-D-glucose in the intracellular. dTDP-4-dehydro-6-deoxy-D-glucose 3,5-epimerase (EC 5.1.3.13), encoded by rfbC or MetaCyc_GJNL_265_MONOMER. KEGG R06514.
- H2O + dTDP-4-dehydro-6-deoxy-alpha-D-glucose ⇌ dTDP-alpha-D-glucose in the intracellular. dTDPglucose 4,6-hydro-lyase (EC 4.2.1.46), encoded by rfbB or MetaCyc_GJNL_266_MONOMER. KEGG R06513.
- H(+) + diphosphate(3-) + dTDP-alpha-D-glucose ⇌ H(+) + dTTP(3-) + alpha-D-glucose 1-phosphate(2-) in the intracellular. dTTP:alpha-D-glucose-1-phosphate thymidylyltransferase (EC 2.7.7.24, 2.7.7.33), encoded by rfbA or ABOO_RS01455 or ABOO_RS05865 or MetaCyc_GJNL_267_MONOMER. KEGG R02328.
- beta-D-glucose 6-phosphate(2-) ⇌ alpha-D-glucose 1-phosphate(2-) in the intracellular. alpha-D-Glucose 1-phosphate 1,6-phosphomutase (EC 5.4.2.2, 5.4.2.5), encoded by ABOO_RS00965 or glmM. KEGG R08639.

Genes: ABOO_RS02650, ABOO_RS00420, rfbD, MetaCyc_GJNL_264_MONOMER, rfbC, MetaCyc_GJNL_265_MONOMER, rfbB, MetaCyc_GJNL_266_MONOMER, rfbA, ABOO_RS01455, ABOO_RS05865, MetaCyc_GJNL_267_MONOMER, ABOO_RS00965, glmM